Leukotriene metabolism in Homo sapiens (part 2 of 2)
Subsystem of blankName (saracardoso/Metabolic_Models), a genome-scale metabolic model of Homo sapiens. It holds 169 reactions and 205 genes.

83. MAR01165, EC 1.1.1.35, 1.1.1.211
   3(S),12(R)-dihydroxy-5-oxo-eicosa-(8E,10E,14Z)-trienoyl-CoA + NAD+ => 3,5-dioxo-12(R)-hydroxy-eicosa-(8E,10E,14Z)-trienoyl-CoA + H+ + NADH  (mitochondria)
   Genes: HSD17B10 and HADHA and HADH
   Evidence: PMID 7649996

84. MAR01167, EC 2.3.1.16, 1.1.1.211
   3,5-dioxo-12(R)-hydroxy-eicosa-(8E,10E,14Z)-trienoyl-CoA + CoA => 3-oxo-10(R)-hydroxy-octadeca-(6E,8E,12Z)-trienoyl-CoA + acetyl-CoA  (mitochondria)
   Genes: HADHA and HADHB and ACAA2
   Evidence: PMID 7649996

85. MAR01170, EC 3.1.2.2
   3-oxo-10(R)-hydroxy-octadeca-(6E,8E,12Z)-trienoyl-CoA + H2O => 3-oxo-10(R)-hydroxy-octadeca-(6E,8E,12Z)-trienoate + CoA + H+  (mitochondria)
   Genes: ACOT7 or ACOT2 or BAAT or ACOT4 or ACOT1 or ACOT6
   Evidence: PMID 11673457

86. MAR01162, EC 1.3.3.6
   5-oxo-12(R)-hydroxy-eicosa-(8E,10E,14Z)-trienoyl-CoA + O2 => 5-oxo-12(R)-hydroxy-eicosa-(2E,8E,10E,14Z)-tetraenoyl-CoA + H2O2  (peroxisome)
   Genes: ACOX3 or ACOX1
   Evidence: PMID 7649996

87. MAR01164, EC 4.2.1.17
   5-oxo-12(R)-hydroxy-eicosa-(2E,8E,10E,14Z)-tetraenoyl-CoA + H2O => 3(S),12(R)-dihydroxy-5-oxo-eicosa-(8E,10E,14Z)-trienoyl-CoA  (peroxisome)
   Genes: HADHA and EHHADH and ECI1 and ECI2
   Evidence: PMID 7649996

88. MAR01166, EC 1.1.1.35, 1.1.1.211
   3(S),12(R)-dihydroxy-5-oxo-eicosa-(8E,10E,14Z)-trienoyl-CoA + NAD+ => 3,5-dioxo-12(R)-hydroxy-eicosa-(8E,10E,14Z)-trienoyl-CoA + H+ + NADH  (peroxisome)
   Genes: ACAA1 and EHHADH and HSD17B4
   Evidence: PMID 7649996

89. MAR01168, EC 2.3.1.16
   3,5-dioxo-12(R)-hydroxy-eicosa-(8E,10E,14Z)-trienoyl-CoA + CoA => 3-oxo-10(R)-hydroxy-octadeca-(6E,8E,12Z)-trienoyl-CoA + acetyl-CoA  (peroxisome)
   Genes: ACAA1 and MYO5B
   Evidence: PMID 7649996

90. MAR01171, EC 3.1.2.2
   3-oxo-10(R)-hydroxy-octadeca-(6E,8E,12Z)-trienoyl-CoA + H2O => 3-oxo-10(R)-hydroxy-octadeca-(6E,8E,12Z)-trienoate + CoA + H+  (peroxisome)
   Genes: ACOT7 or ACOT2 or BAAT or ACOT4 or ACOT1 or ACOT6
   Evidence: PMID 11673457

91. MAR01186
   5-oxo-(6E)-12-epi-LTB4 <=> 5-oxo-12-HETE  (cytosol)
   Evidence: PMID 1326548, 7929234

92. MAR01190, EC 1.1.1.184
   5-oxo-(6E)-12-epi-LTB4 + H+ + NADPH <=> 6-trans-12-epi-LTB4 + NADP+  (cytosol)
   Genes: DHRS4 or CBR1 or CBR3
   Evidence: PMID 9694844

93. MAR01191, EC 1.1.1.184
   5-oxo-(6E)-12-epi-LTB4 + H+ + NADPH <=> 6-trans-12-epi-LTB4 + NADP+  (mitochondria)
   Genes: DHRS4 or CBR1 or CBR3
   Evidence: PMID 9694844

94. MAR01192, EC 1.1.1.184
   5-oxo-(6E)-12-epi-LTB4 + H+ + NADPH <=> 6-trans-12-epi-LTB4 + NADP+  (peroxisome)
   Genes: DHRS4 or CBR1 or CBR3
   Evidence: PMID 9694844

95. MAR01193, EC 1.14.14.1
   5-oxo-(6E)-12-epi-LTB4 + H+ + NADPH <=> 6,7-dihydro-5-oxo-12-epi-LTB4 + NADP+  (cytosol)
   Genes: CYP3A43 or CYP2D6 or CYP3A5 or CYP2C18 or CYP2E1 or CYP2J2 or CYP19A1 or CYP1B1 or CYP2C9 or CYP2C8 or CYP1A1 or CYP1A2 or CYP4B1 or CYP2U1 or CYP3A4 or CYP3A7 or CYP2C19 or CYP2S1 or CYP4F11 or CYP4Z1 or CYP4F12 or CYP4X1 or CYP4F8 or CYP2B6 or CYP2F1 or CYP2A13 or CYP2A7 or CYP2A6 or CYP3A7-CYP3A51P
   Evidence: PMID 9694844

96. MAR01197
   6,7-dihydro-12-epi-LTB4 + NADP+ <=> 6,7-dihydro-5-oxo-12-epi-LTB4 + H+ + NADPH  (cytosol)

97. MAR01200, EC 6.2.1.3
   5-oxo-12(S)-hydroxy-eicosa-(8E,10E,14Z)-trienoyl-CoA + AMP + PPi <=> 6,7-dihydro-5-oxo-12-epi-LTB4 + ATP + CoA  (cytosol)
   Genes: ACSL4 or ACSBG1 or ACSL3 or ACSBG2 or SLC27A2 or ACSL1 or ACSL6 or ACSL5 or MEIKIN
   Evidence: PMID 9784915

98. MAR01194, EC 1.14.14.1
   5-oxo-(6E)-12-epi-LTB4 + H+ + NADPH <=> 6,7-dihydro-5-oxo-12-epi-LTB4 + NADP+  (mitochondria)
   Genes: CYP3A43 or CYP2D6 or CYP3A5 or CYP2C18 or CYP2E1 or CYP2J2 or CYP19A1 or CYP1B1 or CYP2C9 or CYP2C8 or CYP1A1 or CYP1A2 or CYP4B1 or CYP2U1 or CYP3A4 or CYP3A7 or CYP2C19 or CYP2S1 or CYP4F11 or CYP4Z1 or CYP4F12 or CYP4X1 or CYP4F8 or CYP2B6 or CYP2F1 or CYP2A13 or CYP2A7 or CYP2A6 or CYP3A7-CYP3A51P
   Evidence: PMID 9694844

99. MAR01198
   6,7-dihydro-12-epi-LTB4 + NADP+ <=> 6,7-dihydro-5-oxo-12-epi-LTB4 + H+ + NADPH  (mitochondria)

100. MAR01201, EC 6.2.1.3
   5-oxo-12(S)-hydroxy-eicosa-(8E,10E,14Z)-trienoyl-CoA + AMP + PPi <=> 6,7-dihydro-5-oxo-12-epi-LTB4 + ATP + CoA  (mitochondria)
   Genes: ACSL4 or ACSBG1 or ACSL3 or ACSBG2 or SLC27A2 or ACSL1 or ACSL6 or ACSL5 or MEIKIN
   Evidence: PMID 9784915

101. MAR01195, EC 1.14.14.1
   5-oxo-(6E)-12-epi-LTB4 + H+ + NADPH <=> 6,7-dihydro-5-oxo-12-epi-LTB4 + NADP+  (endoplasmic reticulum)
   Genes: CYP3A43 or CYP2D6 or CYP3A5 or CYP2C18 or CYP2E1 or CYP2J2 or CYP19A1 or CYP1B1 or CYP2C9 or CYP2C8 or CYP1A1 or CYP1A2 or CYP4B1 or CYP2U1 or CYP3A4 or CYP3A7 or CYP2C19 or CYP2S1 or CYP4F11 or CYP4Z1 or CYP4F12 or CYP4X1 or CYP4F8 or CYP2B6 or CYP2F1 or CYP2A13 or CYP2A7 or CYP2A6 or CYP3A7-CYP3A51P
   Evidence: PMID 9694844

102. MAR01202, EC 6.2.1.3
   5-oxo-12(S)-hydroxy-eicosa-(8E,10E,14Z)-trienoyl-CoA + AMP + PPi <=> 6,7-dihydro-5-oxo-12-epi-LTB4 + ATP + CoA  (endoplasmic reticulum)
   Genes: ACSL4 or ACSBG1 or ACSL3 or ACSBG2 or SLC27A2 or ACSL1 or ACSL6 or ACSL5 or MEIKIN
   Evidence: PMID 9784915

103. MAR01196, EC 1.14.14.1
   5-oxo-(6E)-12-epi-LTB4 + H+ + NADPH <=> 6,7-dihydro-5-oxo-12-epi-LTB4 + NADP+  (peroxisome)
   Genes: CYP3A43 or CYP2D6 or CYP3A5 or CYP2C18 or CYP2E1 or CYP2J2 or CYP19A1 or CYP1B1 or CYP2C9 or CYP2C8 or CYP1A1 or CYP1A2 or CYP4B1 or CYP2U1 or CYP3A4 or CYP3A7 or CYP2C19 or CYP2S1 or CYP4F11 or CYP4Z1 or CYP4F12 or CYP4X1 or CYP4F8 or CYP2B6 or CYP2F1 or CYP2A13 or CYP2A7 or CYP2A6 or CYP3A7-CYP3A51P
   Evidence: PMID 9694844

104. MAR01199
   6,7-dihydro-12-epi-LTB4 + NADP+ <=> 6,7-dihydro-5-oxo-12-epi-LTB4 + H+ + NADPH  (peroxisome)

105. MAR01203, EC 6.2.1.3
   5-oxo-12(S)-hydroxy-eicosa-(8E,10E,14Z)-trienoyl-CoA + AMP + PPi <=> 6,7-dihydro-5-oxo-12-epi-LTB4 + ATP + CoA  (peroxisome)
   Genes: ACSL4 or ACSBG1 or ACSL3 or ACSBG2 or SLC27A2 or ACSL1 or ACSL6 or ACSL5 or MEIKIN
   Evidence: PMID 9784915

106. MAR01204, EC 1.3.3.6
   5-oxo-12(S)-hydroxy-eicosa-(8E,10E,14Z)-trienoyl-CoA + O2 => 5-oxo-12(S)-hydroxy-eicosa-(2E,8E,10E,14Z)-tetraenoyl-CoA + H2O2  (mitochondria)
   Genes: ACOX3 or ACOX1
   Evidence: PMID 7649996

107. MAR01206, EC 4.2.1.17
   5-oxo-12(S)-hydroxy-eicosa-(2E,8E,10E,14Z)-tetraenoyl-CoA + H2O => 3(S),12(S)-dihydroxy-5-oxo-eicosa-(8E,10E,14Z)-trienoyl-CoA  (mitochondria)
   Genes: HADHA and EHHADH and ECHS1
   Evidence: PMID 7649996

108. MAR01208, EC 1.1.1.35, 1.1.1.211
   3(S),12(S)-dihydroxy-5-oxo-eicosa-(8E,10E,14Z)-trienoyl-CoA + NAD+ => 3,5-dioxo-12(S)-hydroxy-eicosa-(8E,10E,14Z)-trienoyl-CoA + H+ + NADH  (mitochondria)
   Genes: HSD17B10 and HADHA and HADH
   Evidence: PMID 7649996

109. MAR01210, EC 2.3.1.16, 1.1.1.211
   3,5-dioxo-12(S)-hydroxy-eicosa-(8E,10E,14Z)-trienoyl-CoA + CoA => 3-oxo-10(S)-hydroxy-octadeca-(6E,8E,12Z)-trienoyl-CoA + acetyl-CoA  (mitochondria)
   Genes: HADHA and HADHB and ACAA2
   Evidence: PMID 7649996

110. MAR01212, EC 3.1.2.2
   3-oxo-10(S)-hydroxy-octadeca-(6E,8E,12Z)-trienoyl-CoA + H2O => 3-oxo-10(S)-hydroxy-octadeca-(6E,8E,12Z)-trienoate + CoA + H+  (mitochondria)
   Genes: ACOT7 or ACOT2 or BAAT or ACOT4 or ACOT1 or ACOT6
   Evidence: PMID 11673457

111. MAR01205, EC 1.3.3.6
   5-oxo-12(S)-hydroxy-eicosa-(8E,10E,14Z)-trienoyl-CoA + O2 => 5-oxo-12(S)-hydroxy-eicosa-(2E,8E,10E,14Z)-tetraenoyl-CoA + H2O2  (peroxisome)
   Genes: ACOX3 or ACOX1
   Evidence: PMID 7649996

112. MAR01207, EC 4.2.1.17
   5-oxo-12(S)-hydroxy-eicosa-(2E,8E,10E,14Z)-tetraenoyl-CoA + H2O => 3(S),12(S)-dihydroxy-5-oxo-eicosa-(8E,10E,14Z)-trienoyl-CoA  (peroxisome)
   Genes: HADHA and EHHADH and ECI1 and ECI2
   Evidence: PMID 7649996

113. MAR01209, EC 1.1.1.35, 1.1.1.211
   3(S),12(S)-dihydroxy-5-oxo-eicosa-(8E,10E,14Z)-trienoyl-CoA + NAD+ => 3,5-dioxo-12(S)-hydroxy-eicosa-(8E,10E,14Z)-trienoyl-CoA + H+ + NADH  (peroxisome)
   Genes: ACAA1 and EHHADH and HSD17B4
   Evidence: PMID 7649996

114. MAR01211, EC 2.3.1.16
   3,5-dioxo-12(S)-hydroxy-eicosa-(8E,10E,14Z)-trienoyl-CoA + CoA => 3-oxo-10(S)-hydroxy-octadeca-(6E,8E,12Z)-trienoyl-CoA + acetyl-CoA  (peroxisome)
   Genes: ACAA1 and MYO5B
   Evidence: PMID 7649996

115. MAR01213, EC 3.1.2.2
   3-oxo-10(S)-hydroxy-octadeca-(6E,8E,12Z)-trienoyl-CoA + H2O => 3-oxo-10(S)-hydroxy-octadeca-(6E,8E,12Z)-trienoate + CoA + H+  (peroxisome)
   Genes: ACOT7 or ACOT2 or BAAT or ACOT4 or ACOT1 or ACOT6
   Evidence: PMID 11673457

116. MAR01245, EC 1.1.1.184
   20-COOH-10,11-dihydro-LTB4 + NADP+ => 20-COOH-LTB4 + H+ + NADPH  (mitochondria)
   Genes: DHRS4 or CBR1 or CBR3
   Evidence: PMID 9862787, 8847485

117. MAR01133, EC 1.2.1.3
   20-COOH-LTB4 + 2 H+ + NADH => 20-oxo-LTB4 + H2O + NAD+  (mitochondria)
   Genes: ALDH3A2 or ALDH2 or ALDH1B1 or ALDH9A1 or ALDH7A1
   Evidence: PMID 9799565, 9862787, 11368003 Closed in the default model.

118. MAR01247
   20-COOH-LTB4 + CoA + FAD + H2O + NAD+ => 18-COOH-LTB4 + acetyl-CoA + FADH2 + H+ + NADH  (mitochondria)

119. MAR01249, EC 6.2.1.3
   20-COOH-LTB4 + ATP + CoA <=> 20-CoA-20-oxo-LTB4 + AMP + PPi  (mitochondria)
   Genes: ACSL4 or ACSBG1 or ACSL3 or ACSBG2 or SLC27A2 or ACSL1 or ACSL6 or ACSL5 or MEIKIN
   Evidence: PMID 9784915

120. MAR01253, EC 1.3.3.6
   20-CoA-20-oxo-LTB4 + O2 => (18E)-20-oxo-20-CoA-LTB4 + H2O2  (mitochondria)
   Genes: ACOX3 or ACOX1
   Evidence: PMID 12054595

121. MAR01255, EC 4.2.1.17
   (18E)-20-oxo-20-CoA-LTB4 + H2O => 20-CoA-20-oxo-18r-hydroxy-LTB4  (mitochondria)
   Genes: HADHA and EHHADH and ECHS1
   Evidence: PMID 12054595

122. MAR01257, EC 1.1.1.35, 1.1.1.211
   20-CoA-20-oxo-18r-hydroxy-LTB4 + NAD+ => 18,20-dioxo-20-CoA-LTB4 + H+ + NADH  (mitochondria)
   Genes: HSD17B10 and HADHA and HADH
   Evidence: PMID 12054595

123. MAR01259, EC 2.3.1.16, 1.1.1.211
   18,20-dioxo-20-CoA-LTB4 + CoA => 18-CoA-18-oxo-dinor-LTB4 + acetyl-CoA  (mitochondria)
   Genes: HADHA and HADHB and ACAA2
   Evidence: PMID 12054595

124. MAR01261, EC 3.1.2.2
   18-CoA-18-oxo-dinor-LTB4 + H2O => CoA + H+ + omega-carboxy-trinor-LTB4  (mitochondria)
   Genes: ACOT7 or ACOT2 or BAAT or ACOT4 or ACOT1 or ACOT6
   Evidence: PMID 11673457

125. MAR01246, EC 1.1.1.184
   20-COOH-10,11-dihydro-LTB4 + NADP+ => 20-COOH-LTB4 + H+ + NADPH  (peroxisome)
   Genes: DHRS4 or CBR1 or CBR3
   Evidence: PMID 9862787, 8847485

126. MAR01251, EC 6.2.1.3
   20-COOH-LTB4 + ATP + CoA <=> 20-CoA-20-oxo-LTB4 + AMP + PPi  (peroxisome)
   Genes: ACSL4 or ACSBG1 or ACSL3 or ACSBG2 or SLC27A2 or ACSL1 or ACSL6 or ACSL5 or MEIKIN
   Evidence: PMID 9784915

127. MAR01254, EC 1.3.3.6
   20-CoA-20-oxo-LTB4 + O2 => (18E)-20-oxo-20-CoA-LTB4 + H2O2  (peroxisome)
   Genes: ACOX3 or ACOX1
   Evidence: PMID 12054595

128. MAR01256, EC 4.2.1.17
   (18E)-20-oxo-20-CoA-LTB4 + H2O => 20-CoA-20-oxo-18r-hydroxy-LTB4  (peroxisome)
   Genes: HADHA and EHHADH and ECI1 and ECI2
   Evidence: PMID 12054595

129. MAR01258, EC 1.1.1.35, 1.1.1.211
   20-CoA-20-oxo-18r-hydroxy-LTB4 + NAD+ => 18,20-dioxo-20-CoA-LTB4 + H+ + NADH  (peroxisome)
   Genes: ACAA1 and EHHADH and HSD17B4
   Evidence: PMID 12054595

130. MAR01260, EC 2.3.1.16
   18,20-dioxo-20-CoA-LTB4 + CoA => 18-CoA-18-oxo-dinor-LTB4 + acetyl-CoA  (peroxisome)
   Genes: ACAA1 and MYO5B
   Evidence: PMID 12054595

131. MAR01262, EC 3.1.2.2
   18-CoA-18-oxo-dinor-LTB4 + H2O => CoA + H+ + omega-carboxy-trinor-LTB4  (peroxisome)
   Genes: ACOT7 or ACOT2 or BAAT or ACOT4 or ACOT1 or ACOT6
   Evidence: PMID 11673457

132. MAR01250, EC 6.2.1.3
   20-COOH-LTB4 + ATP + CoA => 20-CoA-20-oxo-LTB4 + AMP + PPi  (endoplasmic reticulum)
   Genes: ACSL4 or ACSBG1 or ACSL3 or ACSBG2 or SLC27A2 or ACSL1 or ACSL6 or ACSL5 or MEIKIN
   Evidence: PMID 9784915 Closed in the default model.

133. MAR01263, EC 6.2.1.3
   10,11-dihydro-LTB4-CoA + AMP + PPi => 10,11-dihydro-LTB4 + ATP + CoA  (cytosol)
   Genes: ACSL4 or ACSBG1 or ACSL3 or ACSBG2 or SLC27A2 or ACSL1 or ACSL6 or ACSL5 or MEIKIN
   Evidence: PMID 9784915 Closed in the default model.

134. MAR01264, EC 6.2.1.3
   10,11-dihydro-LTB4-CoA + AMP + PPi => 10,11-dihydro-LTB4 + ATP + CoA  (mitochondria)
   Genes: ACSL4 or ACSBG1 or ACSL3 or ACSBG2 or SLC27A2 or ACSL1 or ACSL6 or ACSL5 or MEIKIN
   Evidence: PMID 9784915 Closed in the default model.

135. MAR01265, EC 6.2.1.3
   10,11-dihydro-LTB4-CoA + AMP + PPi => 10,11-dihydro-LTB4 + ATP + CoA  (endoplasmic reticulum)
   Genes: ACSL4 or ACSBG1 or ACSL3 or ACSBG2 or SLC27A2 or ACSL1 or ACSL6 or ACSL5 or MEIKIN
   Evidence: PMID 9784915 Closed in the default model.

136. MAR01235, EC 1.14.13.30
   10,11-dihydro-LTB4 + H+ + NADPH + O2 => 20-OH-10,11-dihydro-LTB4 + H2O + NADP+  (endoplasmic reticulum)
   Genes: CYP4F11 or CYP4F22 or CYP4F2 or CYP4F8 or CYP4F3
   Evidence: PMID 9862787, 8244977 Closed in the default model.

137. MAR01237, EC 1.14.13.30
   20-OH-10,11-dihydro-LTB4 + H+ + NADPH + O2 => 10,11-dihydro-20-dihydroxy-LTB4 + H2O + NADP+  (endoplasmic reticulum)
   Genes: CYP4F11 or CYP4F22 or CYP4F2 or CYP4F8 or CYP4F3
   Evidence: PMID 9862787, 8244977 Closed in the default model.

138. MAR01239, EC 1.14.13.30
   10,11-dihydro-20-dihydroxy-LTB4 + H+ + NADPH + O2 => 10,11-dihydro-20-trihydroxy-LTB4 + H2O + NADP+  (endoplasmic reticulum)
   Genes: CYP4F11 or CYP4F22 or CYP4F2 or CYP4F8 or CYP4F3
   Evidence: PMID 9862787, 8244977 Closed in the default model.

139. MAR01266, EC 6.2.1.3
   10,11-dihydro-LTB4-CoA + AMP + PPi => 10,11-dihydro-LTB4 + ATP + CoA  (peroxisome)
   Genes: ACSL4 or ACSBG1 or ACSL3 or ACSBG2 or SLC27A2 or ACSL1 or ACSL6 or ACSL5 or MEIKIN
   Evidence: PMID 9784915 Closed in the default model.

140. MAR01270, EC 1.3.3.6
   10,11-dihydro-LTB4-CoA + O2 => 5(S),12(R)-dihydroxy-eicosa-2,8-trans-6,14-cis-tetraenoyl-CoA + H2O2  (mitochondria)
   Genes: ACOX3 or ACOX1
   Evidence: PMID 11368003, 9862787

141. MAR01272, EC 4.2.1.17
   5(S),12(R)-dihydroxy-eicosa-2,8-trans-6,14-cis-tetraenoyl-CoA + H2O => 3(S),5(S),12(R)-trihydroxy-eicosa-8-trans-6,14-cis-trienoyl-CoA  (mitochondria)
   Genes: HADHA and EHHADH and ECHS1
   Evidence: PMID 11368003, 9862787

142. MAR01274, EC 1.1.1.35, 1.1.1.211
   3(S),5(S),12(R)-trihydroxy-eicosa-8-trans-6,14-cis-trienoyl-CoA + NAD+ => 3-oxo-5(S),12(R)-dihydroxy-eicosa-8-trans-6,14-cis-trienoyl-CoA + H+ + NADH  (mitochondria)
   Genes: HSD17B10 and HADHA and HADH
   Evidence: PMID 11368003, 9862787

143. MAR01276, EC 2.3.1.16, 1.1.1.211
   3-oxo-5(S),12(R)-dihydroxy-eicosa-8-trans-6,14-cis-trienoyl-CoA + CoA => 3(S),10(R)-OH-octadeca-6-trans-4,12-cis-trienoyl-CoA + acetyl-CoA  (mitochondria)
   Genes: HADHA and HADHB and ACAA2
   Evidence: PMID 9862787, 11368003

144. MAR01278, EC 3.1.2.2
   3(S),10(R)-OH-octadeca-6-trans-4,12-cis-trienoyl-CoA + H2O => 3(S),10(R)-OH-octadeca-6-trans-4,12-cis-trienoate + CoA + H+  (mitochondria)
   Genes: ACOT7 or ACOT2 or BAAT or ACOT4 or ACOT1 or ACOT6
   Evidence: PMID 11673457

145. MAR01271, EC 1.3.3.6
   10,11-dihydro-LTB4-CoA + O2 => 5(S),12(R)-dihydroxy-eicosa-2,8-trans-6,14-cis-tetraenoyl-CoA + H2O2  (peroxisome)
   Genes: ACOX3 or ACOX1
   Evidence: PMID 11368003, 9862787

146. MAR01273, EC 4.2.1.17
   5(S),12(R)-dihydroxy-eicosa-2,8-trans-6,14-cis-tetraenoyl-CoA + H2O => 3(S),5(S),12(R)-trihydroxy-eicosa-8-trans-6,14-cis-trienoyl-CoA  (peroxisome)
   Genes: HADHA and EHHADH and ECI1 and ECI2
   Evidence: PMID 11368003, 9862787

147. MAR01275, EC 1.1.1.35, 1.1.1.211
   3(S),5(S),12(R)-trihydroxy-eicosa-8-trans-6,14-cis-trienoyl-CoA + NAD+ => 3-oxo-5(S),12(R)-dihydroxy-eicosa-8-trans-6,14-cis-trienoyl-CoA + H+ + NADH  (peroxisome)
   Genes: ACAA1 and EHHADH and HSD17B4
   Evidence: PMID 11368003, 9862787

148. MAR01277, EC 2.3.1.16
   3-oxo-5(S),12(R)-dihydroxy-eicosa-8-trans-6,14-cis-trienoyl-CoA + CoA => 3(S),10(R)-OH-octadeca-6-trans-4,12-cis-trienoyl-CoA + acetyl-CoA  (peroxisome)
   Genes: ACAA1 and MYO5B
   Evidence: PMID 9862787, 11368003

149. MAR01279, EC 3.1.2.2
   3(S),10(R)-OH-octadeca-6-trans-4,12-cis-trienoyl-CoA + H2O => 3(S),10(R)-OH-octadeca-6-trans-4,12-cis-trienoate + CoA + H+  (peroxisome)
   Genes: ACOT7 or ACOT2 or BAAT or ACOT4 or ACOT1 or ACOT6
   Evidence: PMID 11673457

150. MAR01280, EC 1.1.1.184
   10,11-dihydro-12-epi-LTB4 + NADP+ => 10,11-dihydro-12-oxo-LTB4 + H+ + NADPH  (cytosol)
   Genes: DHRS4 or CBR1 or CBR3 Closed in the default model.

151. MAR01281, EC 1.1.1.184
   10,11-dihydro-12-epi-LTB4 + NADP+ => 10,11-dihydro-12-oxo-LTB4 + H+ + NADPH  (mitochondria)
   Genes: DHRS4 or CBR1 or CBR3 Closed in the default model.

152. MAR01285
   10,11-dihydro-12-epi-LTB4 => 10,11-dihydro-LTB4  (cytosol)
   Evidence: PMID 9862787, 8244977 Closed in the default model.

153. MAR01287, EC 1.14.13.34
   H+ + leukotriene E4 + NADPH + O2 => 20-hydroxy-LTE4 + H2O + NADP+  (peroxisome)
   Evidence: PMID 12054595

154. MAR01288, EC 1.1.1.1
   20-hydroxy-LTE4 + NAD+ => 20-oxo-LTE4 + H+ + NADH  (peroxisome)
   Genes: ADHFE1 or ADH6 or ADH1A or ADH7 or ADH1B or ADH5 or ADH4 or ADH1C
   Evidence: PMID 12054595

155. MAR01289, EC 1.2.1.3
   20-oxo-LTE4 + H2O + NAD+ => 20-COOH-LTE4 + 2 H+ + NADH  (peroxisome)
   Genes: ALDH3A2 or ALDH2 or ALDH1B1 or ALDH9A1 or ALDH7A1
   Evidence: PMID 12054595

156. MAR01290, EC 6.2.1.3
   20-COOH-LTE4-CoA + AMP + PPi <=> 20-COOH-LTE4 + ATP + CoA  (peroxisome)
   Genes: ACSL4 or ACSBG1 or ACSL3 or ACSBG2 or SLC27A2 or ACSL1 or ACSL6 or ACSL5 or MEIKIN
   Evidence: PMID 9784915

157. MAR01291, EC 1.3.3.6
   20-COOH-LTE4-CoA + O2 => (18E)-20-oxo-20-CoA-LTE4 + H2O2  (peroxisome)
   Genes: ACOX3 or ACOX1
   Evidence: PMID 12054595

158. MAR01292, EC 4.2.1.17
   (18E)-20-oxo-20-CoA-LTE4 + H2O => 18(R)-hydroxy-20-oxo-20-CoA-LTE4  (peroxisome)
   Genes: HADHA and EHHADH and ECI1 and ECI2
   Evidence: PMID 12054595

159. MAR01293, EC 1.1.1.35, 1.1.1.211
   18(R)-hydroxy-20-oxo-20-CoA-LTE4 + NAD+ => 20-COOH-18-oxo-LTE4-CoA + H+ + NADH  (peroxisome)
   Genes: ACAA1 and EHHADH and HSD17B4
   Evidence: PMID 12054595, 12054595

160. MAR01294, EC 2.3.1.16
   20-COOH-18-oxo-LTE4-CoA + CoA => acetyl-CoA + omega-COOH-dinor-LTE4-CoA  (peroxisome)
   Genes: ACAA1 and MYO5B
   Evidence: PMID 12054595

161. MAR01295, EC 3.1.2.2
   18-COOH-LTE4 + CoA + H+ <=> H2O + omega-COOH-dinor-LTE4-CoA  (peroxisome)
   Genes: ACOT7 or ACOT2 or BAAT or ACOT4 or ACOT1 or ACOT6
   Evidence: PMID 11673457

162. MAR01296, EC 1.3.3.6
   O2 + omega-COOH-dinor-LTE4-CoA => 18-COOH-(16E)-dinor-LTE5-CoA + H2O2  (peroxisome)
   Genes: ACAA1 or ACOX3 or ACOX1 or ACOX2
   Evidence: PMID 12054595

163. MAR01297, EC 1.3.1.34
   18-COOH-(15E)-dinor-LTE4-CoA + NADP+ <=> 18-COOH-(16E)-dinor-LTE5-CoA + H+ + NADPH  (peroxisome)
   Genes: DECR1 or DECR2
   Evidence: PMID 12054595

164. MAR01298, EC 5.3.3.8
   16e-18-oxo-18-CoA-dinor-LTE4 <=> 18-COOH-(15E)-dinor-LTE4-CoA  (peroxisome)
   Genes: HADHA and EHHADH and ECI1 and ECI2
   Evidence: PMID 12054595

165. MAR01299, EC 4.2.1.17
   16e-18-oxo-18-CoA-dinor-LTE4 + H2O => 16(S)-hydroxy-18-oxo-18-CoA-LTE4  (peroxisome)
   Genes: HADHA and EHHADH and ECI1 and ECI2
   Evidence: PMID 12054595

166. MAR01300, EC 1.1.1.35, 1.1.1.211
   16(S)-hydroxy-18-oxo-18-CoA-LTE4 + NAD+ => 16,18-oxo-18-CoA-dinor-LTE4 + H+ + NADH  (peroxisome)
   Genes: ACAA1 and EHHADH and HSD17B4
   Evidence: PMID 12054595, 12054595

167. MAR01301, EC 2.3.1.16
   16e-18-oxo-18-CoA-dinor-LTE4 + CoA + H2O => acetyl-CoA + 5 H+ + omega-COOH-tetranor-LTE3-CoA  (peroxisome)
   Genes: ACAA1 and MYO5B

168. MAR01303, EC 1.3.3.6
   3 H+ + O2 + omega-COOH-tetranor-LTE3-CoA => (13E)-tetranor-16-oxo-16-CoA-LTE4 + H2O2  (peroxisome)
   Genes: ACOX3 or ACOX1

169. MAR01304, EC 3.1.2.2
   (13E)-tetranor-16-oxo-16-CoA-LTE4 + H2O => (13E)-tetranor-16-carboxy-LTE4 + CoA + H+  (peroxisome)
   Genes: ACOT7 or ACOT2 or BAAT or ACOT4 or ACOT1 or ACOT6
   Evidence: PMID 11673457